Enterobacter-Hormaechei (paromita98/RECONSTRUCTION-OF-GENOME-SCALE-METABOLIC-MODEL): poly(ribitol phosphate) wall teichoic acid biosynthesis II (S. aureus)
Organism: Enterobacter hormaechei
5 reactions and 8 genes.

1. ATP phosphohydrolase (protein-secreting) (rxn00062_c0), EC 7.1.2.2, 3.6.3.14
   H2O + ATP => Phosphate + H+ + ADP  (cytosol)
   Genes: NZ_CP035385_1_4827029_4828567 or NZ_CP035385_1_1049934_1051652 or NZ_CP035385_1_1360351_1361406 or NZ_CP035385_1_1562839_1564554 or NZ_CP035385_1_2576049_2574970 or NZ_CP035385_1_4838280_4839038
   KEGG R00086; MetaNetX MNXR96131

2. UDP-N-acetyl-D-glucosamine 2-epimerase (rxn00292_c0), EC 5.1.3.14
   H2O + UDP-N-acetylglucosamine => UDP + N-Acetyl-D-mannosamine  (cytosol)
   Genes: NZ_CP035385_1_169522_170628
   KEGG R00414; MetaNetX MNXR105025

3. UDP-N-acetyl-D-glucosamine 2-epimerase (rxn00297_c0), EC 5.1.3.14
   UDP-N-acetylglucosamine <=> UDP-N-acetyl-D-mannosamine  (cytosol)
   Genes: NZ_CP035385_1_169522_170628
   MetaNetX MNXR105024

4. N-acetyl-D-mannosamine N-acetylmannosaminohydrolase (rxn01953_c0), EC 5.1.3.14
   H2O + UDP-N-acetyl-D-mannosamine => UDP + N-Acetyl-D-mannosamine  (cytosol)
   Genes: NZ_CP035385_1_169522_170628
   MetaNetX MNXR107680

5. UDP-N-acetyl-D-glucosamine:undecaprenyl-phosphate N-acetyl-D-glucosamine phosphotransferase (rxn08040_c0), EC 2.7.8.33
   UDP-N-acetylglucosamine + Undecaprenylphosphate <=> UMP + Undecaprenyl diphospho N-acetyl-glucosamine  (cytosol)
   Genes: NZ_CP035385_1_167299_168399

Genes: NZ_CP035385_1_4827029_4828567, NZ_CP035385_1_1049934_1051652, NZ_CP035385_1_1360351_1361406, NZ_CP035385_1_1562839_1564554, NZ_CP035385_1_2576049_2574970, NZ_CP035385_1_4838280_4839038, NZ_CP035385_1_169522_170628, NZ_CP035385_1_167299_168399